AGORA2 Salmonella enterica subsp enterica serovar Virchow str SL491: Valine, leucine, and isoleucine metabolism
Organism: Salmonella enterica subsp enterica serovar Virchow str SL491
36 reactions and 42 genes.

reaction | equation | compartment | EC | gene rule | PMID
ACOADH2: acyl-CoA dehydrogenase (Isobutiryl-CoA) | 2 isobutyryl-CoA(4-) + O2 => 2 2-Methylprop-2-enoyl-CoA + 2 Water | cytosol | 1.3.8.1 | SEV_RS23495 | -
IBCOAMPO: 2-Methylpropanoyl-coa[c]:(acceptor) 2,3-oxidoreductase | Flavin adenine dinucleotide oxidized + isobutyryl-CoA(4-) <=> 2-Methylprop-2-enoyl-CoA + Flavin adenine dinucleotide reduced | cytosol | 1.3.8.1, 1.3.8.7, 1.3.99.12 | SEV_RS20545 | -
ALAM: (2S)-alpha-Leucine 2,3-aminomutase | L-leucine <=> (3R)-beta-Leucine | cytosol | - | SEV_RS12915 | -
DHAD1: dihydroxy-acid dehydratase (2,3-dihydroxy-3-methylbutanoate) | (R)-2,3-Dihydroxy-3-methylbutanoate => 3-methyl-2-oxobutanoate + Water | cytosol | 4.2.1.9 | 465517.1.1409.peg or 465517.1.989.peg | -
3MOBS: 3-methyl-2-oxobutanoate synthase | 3-Carboxy-3-hydroxy-4-methylpentanoate + Coenzyme A + proton <=> 3-methyl-2-oxobutanoate + Acetyl-CoA + Water | cytosol | 2.3.3.13, 4.1.3.12 | 465517.1.164.peg | -
VALTA: Valine Transaminase | 2-Oxoglutarate + L-valine <=> 3-methyl-2-oxobutanoate + L-glutamate | cytosol | 2.6.1.42, 2.6.1.6 | 465517.1.990_18.peg | -
VPAMTr: Valine-pyruvate aminotransferase, reversible | Pyruvate + L-valine <=> 3-methyl-2-oxobutanoate + L-alanine | cytosol | 2.6.1.66 | 465517.1.1264.peg | -
ILETA: Isoleucine Transaminase | 2-Oxoglutarate + L-isoleucine <=> 3-methyl-2-oxopentanoate + L-glutamate | cytosol | 2.6.1.42 | 465517.1.990_18.peg | -
OIVD3: 2-oxoisovalerate dehydrogenase (acylating; 3-methyl-2-oxopentanoate) | 3-methyl-2-oxopentanoate + Coenzyme A + Nicotinamide adenine dinucleotide => 2-methylbutanoyl-CoA(4-) + Carbon dioxide + Nicotinamide adenine dinucleotide - reduced | cytosol | 1.2.1.25 | - | -
2MECOAOX: (S)-2-methylbutanoyl-coa[c]:acceptor 2,3-oxidoreductase | 2-methylbutanoyl-CoA(4-) + Flavin adenine dinucleotide oxidized <=> 2-methylcrotonoyl-CoA(4-) + Flavin adenine dinucleotide reduced | cytosol | 1.3.8.1, 1.3.8.7, 1.3.99.12 | SEV_RS20545 | -
ACOAD20: (S)-2-methylbutanoyl-CoA:oxygen 2,3-oxidoreductase | 2 2-methylbutanoyl-CoA(4-) + O2 => 2 2-methylcrotonoyl-CoA(4-) + 2 Water | cytosol | 1.3.8.1 | SEV_RS23495 | -
LEUTA: Leucine Transaminase | 2-Oxoglutarate + L-leucine <=> 4-methyl-2-oxopentanoate + L-glutamate | cytosol | 2.6.1.42, 2.6.1.6, 2.6.1.67 | 465517.1.990_18.peg | -
OIVD1r: 2-oxoisovalerate dehydrogenase (acylating; 4-methyl-2-oxopentaoate) | 4-methyl-2-oxopentanoate + Coenzyme A + Nicotinamide adenine dinucleotide <=> Carbon dioxide + Isovaleryl-CoA + Nicotinamide adenine dinucleotide - reduced | cytosol | 1.2.1.25 | - | -
HIBD: 3 hydroxyisobutyrate dehydrogenase | 3-hydroxy-2-methylpropanoate + Nicotinamide adenine dinucleotide => 2-methyl-3-oxopropanoate + proton + Nicotinamide adenine dinucleotide - reduced | cytosol | 1.1.1.31 | WP_000206958.1 or (SEV_RS12520 or SEV_RS04440) or WP_000206958.1 | -
MMSAD1: methylmalonate-semialdehyde dehydrogenase | 2-methyl-3-oxopropanoate + Coenzyme A + Nicotinamide adenine dinucleotide => Carbon dioxide + Nicotinamide adenine dinucleotide - reduced + Propanoyl-CoA | cytosol | 1.2.1.27 | SEV_RS02255 | -
IPMD2: (2R,3S)-3-methylmalate:NAD+ oxidoreductase | D-erythro-3-Methylmalate + Nicotinamide adenine dinucleotide => 2-Oxobutanoate + Carbon dioxide + Nicotinamide adenine dinucleotide - reduced | cytosol | - | 465517.1.165.peg | -
ACHBPL: (S)-2-Aceto-2-hydroxybutanoate pyruvate-lyase (carboxylating) | 2-Oxobutanoate + Hydroxy ethyl Thiamin diphosphate <=> (S)-2-Aceto-2-hydroxybutanoate + Thiamine diphosphate | cytosol | 2.2.1.6 | 465517.1.1131_6.peg or 465517.1.1132_7.peg or 465517.1.161_7.peg or 465517.1.162_6.peg or 465517.1.991_7.peg or 465517.1.992_6.peg | -
2AHBUTI: (S)-2-Aceto-2-hydroxybutanoate isomerase | (S)-2-Aceto-2-hydroxybutanoate <=> (R)-3-Hydroxy-3-methyl-2-oxopentanoate | cytosol | 1.1.1.86, 5.4.99.3 | (SEV_RS04785 or WP_000024933.1) or (SEV_RS04785 or WP_000024933.1) | -
23DHMPO: (R)-2,3-Dihydroxy-3-methylpentanoate:NADP+ oxidoreductase | (R)-2,3-Dihydroxy-3-methylpentanoate + Nicotinamide adenine dinucleotide phosphate <=> (R)-3-Hydroxy-3-methyl-2-oxopentanoate + proton + Nicotinamide adenine dinucleotide phosphate - reduced | cytosol | 1.1.1.86 | (WP_000024933.1 or SEV_RS04785) or (SEV_RS04785 or WP_000024933.1) | -
KARA2: ketol-acid reductoisomerase (2-Acetolactate) | (S)-2-Aceto-2-hydroxybutanoate + proton + Nicotinamide adenine dinucleotide phosphate - reduced <=> (R)-2,3-Dihydroxy-3-methylpentanoate + Nicotinamide adenine dinucleotide phosphate | cytosol | 1.1.1.86 | 465517.1.984.peg | -
DHAD2: Dihydroxy-acid dehydratase (2,3-dihydroxy-3-methylpentanoate) | (R)-2,3-Dihydroxy-3-methylpentanoate => 3-methyl-2-oxopentanoate + Water | cytosol | 4.2.1.9 | 465517.1.1409.peg or 465517.1.989.peg | -
ACLS_a: pyruvatethiamin diphosphate acetaldehydetransferase | proton + Pyruvate + Thiamine diphosphate => Carbon dioxide + Hydroxy ethyl Thiamin diphosphate | cytosol | 2.2.1.6 | SEV_RS12425 or ((SEV_RS05615 or SEV_RS00725 or WP_001563086.1 or SEV_RS04820) and (SEV_RS05610 or SEV_RS00730 or SEV_RS04825)) or (WP_000003851.1 or SEV_RS00540) or WP_000168439.1 or SEV_RS12425 | -
ACLS_b: 2-Acetolactate pyruvate-lyase (carboxylating) | (S)-2-Acetolactate + Thiamine diphosphate <=> Hydroxy ethyl Thiamin diphosphate + Pyruvate | cytosol | 2.2.1.6 | 465517.1.1131_6.peg or 465517.1.1132_7.peg or 465517.1.161_7.peg or 465517.1.162_6.peg or 465517.1.991_7.peg or 465517.1.992_6.peg | -
ACLS: acetolactate synthase | proton + 2 Pyruvate => (S)-2-Acetolactate + Carbon dioxide | cytosol | 2.2.1.6 | WP_000168439.1 | -
ALACI: (S)-2-Acetolactate isomerase | (S)-2-Acetolactate <=> 2-Oxo-3-hydroxyisovalerate | cytosol | 5.4.99.3, 1.1.1.86 | 465517.1.984.peg | -
KARA3: ketol-acid reductoisomerase (2,3-dihydroxy-3-methylbutanoate) | (R)-2,3-Dihydroxy-3-methylbutanoate + Nicotinamide adenine dinucleotide phosphate <=> 2-Oxo-3-hydroxyisovalerate + proton + Nicotinamide adenine dinucleotide phosphate - reduced | cytosol | 1.1.1.86 | 465517.1.984.peg | -
KARA1: ketol-acid reductoisomerase (2,3-dihydroxy-3-methylbutanoate) | (R)-2,3-Dihydroxy-3-methylbutanoate + Nicotinamide adenine dinucleotide phosphate <=> (S)-2-Acetolactate + proton + Nicotinamide adenine dinucleotide phosphate - reduced | cytosol | 1.1.1.86 | 465517.1.984.peg | -
LPAMS: Lipoamide synthase | S-Acetyldihydrolipoamide + Thiamine diphosphate => Hydroxy ethyl Thiamin diphosphate + lipoamide | cytosol | 1.2.4.1 | WP_000003851.1 or SEV_RS00540 | -
IPMDr: 3-isopropylmalate dehydrogenase (EC 1.1.1.85) | 3-Carboxy-2-hydroxy-4-methylpentanoate + Nicotinamide adenine dinucleotide <=> 3-Carboxy-4-methyl-2-oxopentanoate + proton + Nicotinamide adenine dinucleotide - reduced | cytosol | 1.1.1.85 | 465517.1.165.peg | -
OMCDC: 2-Oxo-4-methyl-3-carboxypentanoate decarboxylation | 3-Carboxy-4-methyl-2-oxopentanoate + proton => 4-methyl-2-oxopentanoate + Carbon dioxide | cytosol | 1.1.1.85 | - | -
IPPMIa: 3-isopropylmalate dehydratase | 3-Carboxy-2-hydroxy-4-methylpentanoate <=> 2-Isopropylmaleate + Water | cytosol | 4.2.1.33 | 465517.1.166_15.peg or 465517.1.167_16.peg or 465517.1.4717_16.peg or 465517.1.4718_15.peg | -
IPPMIb: 2-isopropylmalate hydratase | 2-Isopropylmaleate + Water <=> 3-Carboxy-3-hydroxy-4-methylpentanoate | cytosol | 4.2.1.33 | 465517.1.166_15.peg or 465517.1.167_16.peg or 465517.1.4717_16.peg or 465517.1.4718_15.peg | -
MACCOAT: 2-Methylacetyl-CoA thiolase | 2-methylacetoacetyl-CoA(4-) + Coenzyme A => Acetyl-CoA + Propanoyl-CoA | cytosol | 2.3.1.16 | SEV_RS04445 or SEV_RS12515 or WP_000438778.1 or WP_001248117.1 | -
MMCOAHL: (2R,3S)-2-methylmalyl-CoA hydro-lyase (2-methylfumaryl-CoA-forming) | L-erythro-3-Methylmalyl-CoA <=> Water + proton + Mesaconyl-CoA | cytosol | - | SEV_RS12520 or SEV_RS04440 | -
MMSAD2: methylmalonate-semialdehyde dehydrogenase (propanol) | Coenzyme A + Nicotinamide adenine dinucleotide + Propanal => proton + Nicotinamide adenine dinucleotide - reduced + Propanoyl-CoA | cytosol | 1.2.1.27 | SEV_RS14145 | -
MMSAD3: methylmalonate-semialdehyde dehydrogenase (malonic semialdehyde) | Coenzyme A + 3-oxopropanoate + Nicotinamide adenine dinucleotide => Acetyl-CoA + Carbon dioxide + Nicotinamide adenine dinucleotide - reduced | cytosol | 1.2.1.27 | SEV_RS02255 | -

Genes: WP_000024933.1, SEV_RS04785, SEV_RS20545, 465517.1.164.peg, 465517.1.1131_6.peg, 465517.1.1132_7.peg, 465517.1.161_7.peg, 465517.1.162_6.peg, 465517.1.991_7.peg, 465517.1.992_6.peg, WP_000168439.1, SEV_RS12425, SEV_RS05615, SEV_RS00725, WP_001563086.1, SEV_RS04820, SEV_RS05610, SEV_RS00730, SEV_RS04825, WP_000003851.1, SEV_RS00540, SEV_RS23495, 465517.1.984.peg, SEV_RS12915, 465517.1.1409.peg, 465517.1.989.peg, WP_000206958.1, SEV_RS12520, SEV_RS04440, 465517.1.990_18.peg, 465517.1.165.peg, 465517.1.166_15.peg, 465517.1.167_16.peg, 465517.1.4717_16.peg, 465517.1.4718_15.peg, SEV_RS04445, SEV_RS12515, WP_000438778.1, WP_001248117.1, SEV_RS02255, SEV_RS14145, 465517.1.1264.peg